One subsystem of ViNE_precursor (diCenzo-GC/ViNE_Reconstruction), a genome-scale metabolic model of an organism or community that the file does not name: 21 reactions and 28 genes.

1. RXN-9644
   Leave_ATP + Leave_OLEATE-CPD + Leave_CO-A → Leave_AMP + Leave_PPI + Leave_OLEOYL-COA  (H)
   Genes: Leave_MtrunA17Chr1g0194371 or Leave_MtrunA17Chr1g0205711 or Leave_MtrunA17Chr1g0187391

2. RXN-9670
   Leave_OLEOYL-COA + Leave_Lipids → Leave_CO-A + Leave_Oleoyl-groups  (H)

3. RXN-9669
   Leave_OXYGEN-MOLECULE + Leave_Reduced-flavodoxins + Leave_Oleoyl-groups → 2 Leave_WATER + Leave_Oxidized-flavodoxins + Leave_Linoleoyl-groups  (H)
   Genes: Leave_MtrunA17Chr4g0074071

4. RXN-9644
   Root_ATP + Root_OLEATE-CPD + Root_CO-A → Root_AMP + Root_PPI + Root_OLEOYL-COA  (H)
   Genes: Root_MtrunA17Chr1g0194371 or Root_MtrunA17Chr1g0205711 or Root_MtrunA17Chr1g0187391

5. RXN-9670
   Root_OLEOYL-COA + Root_Lipids → Root_CO-A + Root_Oleoyl-groups  (H)

6. RXN-9669
   Root_OXYGEN-MOLECULE + Root_Reduced-flavodoxins + Root_Oleoyl-groups → 2 Root_WATER + Root_Oxidized-flavodoxins + Root_Linoleoyl-groups  (H)
   Genes: Root_MtrunA17Chr4g0074071

7. RXN-9644
   NoduleI_ATP + NoduleI_CO-A + NoduleI_OLEATE-CPD → NoduleI_AMP + NoduleI_OLEOYL-COA + NoduleI_PPI  (H)
   Genes: NoduleI_MtrunA17Chr1g0194371 or NoduleI_MtrunA17Chr1g0205711 or NoduleI_MtrunA17Chr1g0187391

8. RXN-9670
   NoduleI_OLEOYL-COA + NoduleI_Lipids → NoduleI_CO-A + NoduleI_Oleoyl-groups  (H)

9. RXN-9669
   NoduleI_OXYGEN-MOLECULE + NoduleI_Reduced-flavodoxins + NoduleI_Oleoyl-groups → 2 NoduleI_WATER + NoduleI_Oxidized-flavodoxins + NoduleI_Linoleoyl-groups  (H)
   Genes: NoduleI_MtrunA17Chr4g0074071

10. RXN-9644
   NoduleIId_ATP + NoduleIId_CO-A + NoduleIId_OLEATE-CPD → NoduleIId_AMP + NoduleIId_OLEOYL-COA + NoduleIId_PPI  (H)
   Genes: NoduleIId_MtrunA17Chr1g0194371 or NoduleIId_MtrunA17Chr1g0205711 or NoduleIId_MtrunA17Chr1g0187391

11. RXN-9670
   NoduleIId_OLEOYL-COA + NoduleIId_Lipids → NoduleIId_CO-A + NoduleIId_Oleoyl-groups  (H)

12. RXN-9669
   NoduleIId_OXYGEN-MOLECULE + NoduleIId_Reduced-flavodoxins + NoduleIId_Oleoyl-groups → 2 NoduleIId_WATER + NoduleIId_Oxidized-flavodoxins + NoduleIId_Linoleoyl-groups  (H)
   Genes: NoduleIId_MtrunA17Chr4g0074071

13. RXN-9644
   NoduleIIp_ATP + NoduleIIp_CO-A + NoduleIIp_OLEATE-CPD → NoduleIIp_AMP + NoduleIIp_OLEOYL-COA + NoduleIIp_PPI  (H)
   Genes: NoduleIIp_MtrunA17Chr1g0194371 or NoduleIIp_MtrunA17Chr1g0205711 or NoduleIIp_MtrunA17Chr1g0187391

14. RXN-9670
   NoduleIIp_OLEOYL-COA + NoduleIIp_Lipids → NoduleIIp_CO-A + NoduleIIp_Oleoyl-groups  (H)

15. RXN-9669
   NoduleIIp_OXYGEN-MOLECULE + NoduleIIp_Reduced-flavodoxins + NoduleIIp_Oleoyl-groups → 2 NoduleIIp_WATER + NoduleIIp_Oxidized-flavodoxins + NoduleIIp_Linoleoyl-groups  (H)
   Genes: NoduleIIp_MtrunA17Chr4g0074071

16. RXN-9644
   NoduleIZ_ATP + NoduleIZ_CO-A + NoduleIZ_OLEATE-CPD → NoduleIZ_AMP + NoduleIZ_OLEOYL-COA + NoduleIZ_PPI  (H)
   Genes: NoduleIZ_MtrunA17Chr1g0194371 or NoduleIZ_MtrunA17Chr1g0205711 or NoduleIZ_MtrunA17Chr1g0187391

17. RXN-9670
   NoduleIZ_OLEOYL-COA + NoduleIZ_Lipids → NoduleIZ_CO-A + NoduleIZ_Oleoyl-groups  (H)

18. RXN-9669
   NoduleIZ_OXYGEN-MOLECULE + NoduleIZ_Reduced-flavodoxins + NoduleIZ_Oleoyl-groups → 2 NoduleIZ_WATER + NoduleIZ_Oxidized-flavodoxins + NoduleIZ_Linoleoyl-groups  (H)
   Genes: NoduleIZ_MtrunA17Chr4g0074071

19. RXN-9644
   NoduleIII_ATP + NoduleIII_CO-A + NoduleIII_OLEATE-CPD → NoduleIII_AMP + NoduleIII_OLEOYL-COA + NoduleIII_PPI  (H)
   Genes: NoduleIII_MtrunA17Chr1g0194371 or NoduleIII_MtrunA17Chr1g0205711 or NoduleIII_MtrunA17Chr1g0187391

20. RXN-9670
   NoduleIII_OLEOYL-COA + NoduleIII_Lipids → NoduleIII_CO-A + NoduleIII_Oleoyl-groups  (H)

21. RXN-9669
   NoduleIII_OXYGEN-MOLECULE + NoduleIII_Reduced-flavodoxins + NoduleIII_Oleoyl-groups → 2 NoduleIII_WATER + NoduleIII_Oxidized-flavodoxins + NoduleIII_Linoleoyl-groups  (H)
   Genes: NoduleIII_MtrunA17Chr4g0074071

Genes: Leave_MtrunA17Chr1g0194371, Leave_MtrunA17Chr1g0205711, Leave_MtrunA17Chr1g0187391, Leave_MtrunA17Chr4g0074071, Root_MtrunA17Chr1g0194371, Root_MtrunA17Chr1g0205711, Root_MtrunA17Chr1g0187391, Root_MtrunA17Chr4g0074071, NoduleI_MtrunA17Chr1g0194371, NoduleI_MtrunA17Chr1g0205711, NoduleI_MtrunA17Chr1g0187391, NoduleI_MtrunA17Chr4g0074071, NoduleIId_MtrunA17Chr1g0194371, NoduleIId_MtrunA17Chr1g0205711, NoduleIId_MtrunA17Chr1g0187391, NoduleIId_MtrunA17Chr4g0074071, NoduleIIp_MtrunA17Chr1g0194371, NoduleIIp_MtrunA17Chr1g0205711, NoduleIIp_MtrunA17Chr1g0187391, NoduleIIp_MtrunA17Chr4g0074071, NoduleIZ_MtrunA17Chr1g0194371, NoduleIZ_MtrunA17Chr1g0205711, NoduleIZ_MtrunA17Chr1g0187391, NoduleIZ_MtrunA17Chr4g0074071, NoduleIII_MtrunA17Chr1g0194371, NoduleIII_MtrunA17Chr1g0205711, NoduleIII_MtrunA17Chr1g0187391, NoduleIII_MtrunA17Chr4g0074071

Subsystem: linoleate biosynthesis I (plants)